A KEGG organism pathway
Organism: Candidatus Karelsulcia muelleri ML (Prokaryotes > Bacteria > Bacteroidota > Karelsulcia)
Projected from a reference pathway through KEGG orthologs, so not all of it need apply to this organism.

Reactions:
[Dihydrolipoyllysine-residue succinyltransferase] S-glutaryldihydrolipoyllysine => Glutaryl-CoA. Glutaryl-CoA + Enzyme N6-(dihydrolipoyl)lysine <=> CoA + [Dihydrolipoyllysine-residue succinyltransferase] S-glutaryldihydrolipoyllysine (R02571, EC 2.3.1.61). Catalysed by 2-oxoglutarate dehydrogenase E2 component (dihydrolipoamide succinyltransferase): sucB (SMML_v1c01210).
Enzyme N6-(dihydrolipoyl)lysine => Enzyme N6-(lipoyl)lysine. Enzyme N6-(dihydrolipoyl)lysine + NAD+ <=> Enzyme N6-(lipoyl)lysine + NADH + H+ (R07618, EC 1.8.1.4). Catalysed by dihydrolipoyl dehydrogenase: lpdA (SMML_v1c00630).

Compounds on the reference map, across all species:
Acetyl-CoA; 2-Oxoglutarate; Glycine; Succinate; L-Lysine; Thiamin diphosphate; Butanoyl-CoA; Acetoacetate; 2-Oxoadipate; Acetoacetyl-CoA; L-Pipecolate; 5-Aminopentanoate; N6-(L-1,3-Dicarboxypropyl)-L-lysine; (S)-2,3,4,5-Tetrahydropyridine-2-carboxylate; Carnitine; Glutarate; Glutaryl-CoA; D-Lysine; Crotonoyl-CoA; L-2-Aminoadipate; 5-Aminopentanamide; (R)-2-Hydroxyglutarate; (3S)-3,6-Diaminohexanoate; (S)-3-Hydroxybutanoyl-CoA; 4-Trimethylammoniobutanal; 4-Trimethylammoniobutanoate; (3S,5S)-3,5-Diaminohexanoate; Procollagen 5-hydroxy-L-lysine; (3S)-3-Hydroxy-N6,N6,N6-trimethyl-L-lysine; Cadaverine; Protein lysine; N6-Acetyl-L-lysine; 5-Acetamidopentanoate; (S)-2-Hydroxyglutarate; 6-Amino-2-oxohexanoate; 5-Oxopentanoate; 5-Phosphooxy-L-lysine; (S)-5-Amino-3-oxohexanoic acid; N6,N6,N6-Trimethyl-L-lysine; D-Lysopine; L-2-Aminoadipate 6-semialdehyde; Delta1-Piperideine-2-carboxylate; 5-(D-Galactosyloxy)-L-lysine-procollagen; (2R,5S)-2,5-Diaminohexanoate; L-3-Aminobutyryl-CoA; Protein N6-methyl-L-lysine; Protein N6,N6-dimethyl-L-lysine; Protein N6,N6,N6-trimethyl-L-lysine; 6-Acetamido-2-oxohexanoate; 2-Amino-5-oxohexanoate; [Dihydrolipoyllysine-residue succinyltransferase] S-glutaryldihydrolipoyllysine; 5-Aminopentanal; Enzyme N6-(lipoyl)lysine; Enzyme N6-(dihydrolipoyl)lysine; L-Hydroxylysine; 4-Carboxy-1-hydroxybutyryl-ThPP

The pathway described above: Lysine degradation - Candidatus Karelsulcia muelleri ML
KEGG pathway smum00310
Class: Metabolism > Amino acid metabolism

Related pathways:
Citrate cycle (TCA cycle); Lysine biosynthesis
